Pathway: Chloroalkane and chloroalkene degradation - Brucella abortus A13334
KEGG pathway baa00625
Organism: Brucella abortus A13334 (Prokaryotes > Bacteria > Alphaproteobacteria > Brucella)
Genes are placed on KEGG's reference pathway by orthology. The organism may not use every step.
Class: Metabolism > Xenobiotics biodegradation and metabolism

## Reactions
* Chloroacetaldehyde => Chloroacetic acid. Chloroacetaldehyde + NAD+ + H2O <=> Chloroacetic acid + NADH + H+ (R05286, EC 1.2.1.3). Catalysed by aldehyde dehydrogenase (NAD+): BAA13334_I00141, BAA13334_II01126, BAA13334_II01738.
* Chloroacetic acid => Glycolate. Chloroacetic acid + H2O <=> Glycolate + Hydrochloric acid (R05287, EC 3.8.1.2). Catalysed by 2-haloacid dehalogenase: BAA13334_I03044.
* trans-3-Chloro-2-propene-1-ol => trans-3-Chloroallyl aldehyde. trans-3-Chloro-2-propene-1-ol + NAD+ <=> trans-3-Chloroallyl aldehyde + NADH + H+ (R05233, EC 1.1.1.1). Catalysed by S-(hydroxymethyl)glutathione dehydrogenase / alcohol dehydrogenase: BAA13334_I00256; alcohol dehydrogenase, propanol-preferring: BAA13334_I00140, BAA13334_I02281.
* trans-3-Chloroallyl aldehyde => trans-3-Chloroacrylic acid. trans-3-Chloroallyl aldehyde + H2O <=> trans-3-Chloroacrylic acid + 2 H+ (R05237, EC 1.2.1.3). Catalysed by aldehyde dehydrogenase (NAD+): BAA13334_I00141, BAA13334_II01126, BAA13334_II01738.
* cis-3-Chloro-2-propene-1-ol => cis-3-Chloroallyl aldehyde. cis-3-Chloro-2-propene-1-ol + NAD+ <=> cis-3-Chloroallyl aldehyde + NADH + H+ (R05234, EC 1.1.1.1). Catalysed by S-(hydroxymethyl)glutathione dehydrogenase / alcohol dehydrogenase: BAA13334_I00256; alcohol dehydrogenase, propanol-preferring: BAA13334_I00140, BAA13334_I02281.
* cis-3-Chloroallyl aldehyde => cis-3-Chloroacrylic acid. cis-3-Chloroallyl aldehyde + H2O <=> cis-3-Chloroacrylic acid + 2 H+ (R05238, EC 1.2.1.3). Catalysed by aldehyde dehydrogenase (NAD+): BAA13334_I00141, BAA13334_II01126, BAA13334_II01738.
